AGORA2 Escherichia coli DEC3A: Butanoate metabolism
Organism: Escherichia coli DEC3A
8 reactions and 7 genes.

1. (S)-3-Hydroxybutanoyl-coa[c] 3-epimerase, EC 5.1.2.3
   (S)-3-hydroxybutanoyl-CoA(4-) ⇌ (R)-3-hydroxybutanoyl-CoA(4-)  (cytosol)
   Genes: (BD49_RS24040 or BD49_RS10620) or (BD49_RS24040 or BD49_RS10620)

2. Acetyl-CoA:acetoacetyl-CoA transferase, reversible, EC 2.8.3.8
   Acetoacetyl-CoA + Acetate ⇌ Acetoacetate + Acetyl-CoA  (cytosol)
   Genes: BD49_RS14685 and BD49_RS14685

3. Acetyl-CoA:butyrate-CoA transferase, reversible, EC 2.8.3.8
   Acetate + Butanoyl-CoA ⇌ Acetyl-CoA + Butyrate  (cytosol)
   Genes: BD49_RS14685 and BD49_RS14685

4. glutaryl-CoA dehydrogenase, EC 1.3.8.6
   FAD + glutaryl-CoA(5-) + H+ → crotonoyl-CoA(4-) + CO2 + FADH2  (cytosol)

5. acyl-CoA dehydrogenase (butanoyl-CoA), EC 1.3.8.1
   crotonoyl-CoA(4-) + H+ + NADH ⇌ Butanoyl-CoA + NAD+  (cytosol)
   Genes: BD49_RS16380

6. malate decarboxylating oxidoreductase (decarboxylating), EC 1.1.1.83
   D-Malate + NAD+ → CO2 + NADH + Pyruvate  (cytosol)
   Genes: BD49_RS14155 and BD49_RS14155

7. succinate-semialdehyde dehydrogenase (NAD), reversible, EC 1.2.1.16, 1.2.1.24
   H2O + NAD+ + Succinic semialdehyde ⇌ 2 H+ + NADH + Succinate  (cytosol)
   Genes: BD49_RS22205

8. succinate-semialdehyde dehydrogenase (NADP), reversible, EC 1.2.1.16
   H2O + NADP+ + Succinic semialdehyde ⇌ 2 H+ + NADPH + Succinate  (cytosol)
   Genes: BD49_RS09395